KBase model GCF_000016185.1: Phenylalanine, tyrosine and tryptophan biosynthesis
Organism: Rhodospirillum centenum SW
19 reactions and 18 genes.
The model file names no subsystems; reactions are grouped by the subsystem or pathway that their identifiers have in BiGG, VMH, KEGG or MetaCyc, so a group may be only a fragment of its pathway.

- ATP + Shikimate ⇌ ADP + H+ + 3-phosphoshikimate in the cytosol. ATP:shikimate 3-phosphotransferase (EC 2.7.1.71), encoded by RC1_RS12840.
- Phosphoenolpyruvate + 3-phosphoshikimate ⇌ Phosphate + 5-O--1-Carboxyvinyl-3-phosphoshikimate in the cytosol. Phosphoenolpyruvate:3-phosphoshikimate 5-O-(1-carboxyvinyl)-transferase (EC 2.5.1.19), encoded by RC1_RS11950.
- 5-O--1-Carboxyvinyl-3-phosphoshikimate → Phosphate + Chorismate in the cytosol. 5-O-(1-Carboxyvinyl)-3-phosphoshikimate phosphate-lyase (chorismate-forming) (EC 4.2.3.5), encoded by RC1_RS02715.
- L-Glutamine + Chorismate → Pyruvate + L-Glutamate + H+ + Anthranilate in the cytosol. Chorismate pyruvate-lyase (amino-accepting) (EC 4.1.3.27), encoded by RC1_RS00455 and RC1_RS00475.
- Anthranilate + PRPP → PPi + H+ + N-5-phosphoribosyl-anthranilate in the cytosol. N-(5-Phospho-D-ribosyl)anthranilate:pyrophosphate phosphoribosyl-transferase (EC 2.4.2.18), encoded by RC1_RS00450.
- N-5-phosphoribosyl-anthranilate ⇌ 1-(2-carboxyphenylamino)-1-deoxyribulose 5-phosphate in the cytosol. N-(5-Phospho-beta-D-ribosyl)anthranilate ketol-isomerase (EC 5.3.1.24), encoded by RC1_RS14790 and RC1_RS16210.
- H+ + 1-(2-carboxyphenylamino)-1-deoxyribulose 5-phosphate → H2O + CO2 + Indoleglycerol phosphate in the cytosol. 1-(2-Carboxyphenylamino)-1-deoxy-D-ribulose-5-phosphate carboxy-lyase(cyclizing) (EC 4.1.1.48), encoded by RC1_RS00445.
- Indoleglycerol phosphate ⇌ Glyceraldehyde3-phosphate + indol in the cytosol. (1S,2R)-1-C-(indol-3-yl)glycerol 3-phosphate D-glyceraldehyde-3-phosphate-lyase (EC 4.1.2.8, 4.2.1.20), encoded by RC1_RS13530 and RC1_RS13535.
- L-Serine + indol → H2O + L-Tryptophan in the cytosol. L-serine hydro-lyase (adding indole; L-tryptophan-forming) (EC 4.2.1.122, 4.2.1.20), encoded by RC1_RS13535 and RC1_RS13530.
- NH3 + Chorismate → H2O + Pyruvate + H+ + Anthranilate in the cytosol. chorismate pyruvate-lyase (amino-accepting; anthranilate-forming) (EC 4.1.3.27), encoded by RC1_RS00455 and RC1_RS00475.
- Chorismate → Prephenate in the cytosol. Chorismate pyruvatemutase (EC 5.4.99.5), no gene assigned.
- NAD + Prephenate → NADH + CO2 + p-hydroxyphenylpyruvate in the cytosol. Prephenate:NAD+ oxidoreductase(decarboxylating) (EC 1.3.1.12), encoded by RC1_RS19550.
- NADP + Prephenate → NADPH + CO2 + p-hydroxyphenylpyruvate in the cytosol. Prephenate:NADP+ oxidoreductase(decarboxylating) (EC 1.3.1.13), encoded by RC1_RS19550.
- H+ + Prephenate → H2O + CO2 + Phenylpyruvate in the cytosol. prephenate hydro-lyase (decarboxylating; phenylpyruvate-forming) (EC 4.2.1.51, 4.2.1.91), encoded by RC1_RS16310.
- Oxaloacetate + Pretyrosine ⇌ L-Aspartate + Prephenate in the cytosol. L-arogenate:2-oxoglutarate aminotransferase (EC 2.6.1.57, 2.6.1.78), encoded by RC1_RS19545.
- NADP + Shikimate ⇌ NADPH + H+ + 3-Dehydroshikimate in the cytosol. Shikimate:NADP+ 3-oxidoreductase (EC 1.1.1.25, 1.1.1.282), encoded by RC1_RS13400.
- H2O + Phosphoenolpyruvate + D-Erythrose4-phosphate → Phosphate + DAHP in the cytosol. Phosphoenolpyruvate:D-erythrose-4-phosphate C-(1-carboxyvinyl)transferase (phosphate hydrolysing, 2-carboxy-2-oxoethyl-forming) (EC 2.5.1.54, 4.1.2.15), encoded by RC1_RS04520.
- DAHP → Phosphate + 5-Dehydroquinate in the cytosol. 2-Dehydro-3-deoxy-D-arabino-heptonate 7-phosphate phosphate-lyase (cyclyzing) (EC 4.2.3.4), encoded by RC1_RS12835.
- 5-Dehydroquinate → H2O + 3-Dehydroshikimate in the cytosol. 3-Dehydroquinate hydro-lyase (EC 4.2.1.10), encoded by RC1_RS04420.

Genes: RC1_RS13530, RC1_RS13535, RC1_RS12840, RC1_RS19550, RC1_RS12835, RC1_RS00455, RC1_RS00475, RC1_RS13400, RC1_RS16310, RC1_RS02715, RC1_RS19545, RC1_RS14790, RC1_RS16210, RC1_RS00450, RC1_RS11950, RC1_RS04420, RC1_RS04520, RC1_RS00445